Butanoate metabolism in Listeria monocytogenes serotype 1/2a str. 10-0813
Subsystem of 1196166.3 (emmamglass/PATHGENN), a genome-scale metabolic model of Listeria monocytogenes serotype 1/2a str. 10-0813. It holds 4 reactions and 6 genes.
The model file names no subsystems; reactions are grouped by the subsystem or pathway that their identifiers have in BiGG, VMH, KEGG or MetaCyc, so a group may be only a fragment of its pathway.
Identifiers like lmt:LMRG_01332 are KEGG genes, often of other species, which seem to stand in for this genome's matching genes.

- Butanal + NAD + CoA <=> Butyryl-CoA + NADH + H+ in the cytosol. butanal dehydrogenase (EC 1.2.1.10, 1.2.1.57, 1.2.1.87), encoded by lmt:LMRG_01332 or lmn:LM5578_1252.
- Phosphate + Butyryl-CoA <=> Butanoylphosphate + CoA in the cytosol. Butanoyl-Coa:Phosphate Butanoyltransferase (EC 2.3.1.19), encoded by lmo:lmo1369 or cni:Calni_0776.
- Butyrate + ATP <=> ADP + Butanoylphosphate in the cytosol. Atp:Butanoate 1-Phosphotransferase (EC 2.7.2.7), encoded by lmo:lmo1370.
- H+ + (2S)-2-hydroxy-2-methyl-3-oxobutanoate => (-)-acetoin + CO2 in the cytosol. (S)-2-Hydroxy-2-Methyl-3-Oxobutanoate Carboxy-Lyase (EC 4.1.1.5), encoded by lmo:lmo1992.

Genes: lmt:LMRG_01332, lmn:LM5578_1252, lmo:lmo1369, cni:Calni_0776, lmo:lmo1992, lmo:lmo1370